Pyrimidine metabolism in Limosilactobacillus frumenti
Subsystem of Limosilactobacillus_frumenti_MAG_01_testmultiplegenomes (TheMEMOLab/SalmonMicrobialGenomeAtlas_SMGA), a genome-scale metabolic model of Limosilactobacillus frumenti. It holds 36 reactions and 30 genes.
The model file names no subsystems; reactions are grouped by the subsystem or pathway that their identifiers have in BiGG, VMH, KEGG or MetaCyc, so a group may be only a fragment of its pathway.

1. ATP 2 deoxy 5 hydroxymethylcytidine 5 diphosphate phosphotransferase (R_rxn00107), EC 2.7.4.6
   ATP + 2do5hmc5dp => ADP + 2do5hmc5tp  (cytosol)
   Genes: Limosilactobacillus_frumenti_MAG_01__testmultiplegenomes.RAST.CDS.1340

2. ATP UDP phosphotransferase (R_rxn00117), EC 2.7.4.6
   ATP + UDP <=> ADP + UTP  (cytosol)
   Genes: Limosilactobacillus_frumenti_MAG_01__testmultiplegenomes.RAST.CDS.1340

3. UTP ammonia ligase ADP forming (R_rxn00410), EC 6.3.4.2
   ATP + Ammonium + UTP => 2 H+ + ADP + Phosphate + CTP  (cytosol)
   Genes: Limosilactobacillus_frumenti_MAG_01__testmultiplegenomes.RAST.CDS.830

4. ATP CDP phosphotransferase (R_rxn00409), EC 2.7.4.6
   ATP + CDP <=> ADP + CTP  (cytosol)
   Genes: Limosilactobacillus_frumenti_MAG_01__testmultiplegenomes.RAST.CDS.1340

5. 2 Deoxyuridine 5 triphosphate oxydized thioredoxin 2 oxidoreductase (R_rxn05235), EC 1.17.4.2
   CTP + Reduced thioredoxin => H2O + DCTP + Oxidized thioredoxin  (cytosol)
   Genes: Limosilactobacillus_frumenti_MAG_01__testmultiplegenomes.RAST.CDS.412

6. ATP dCDP phosphotransferase (R_rxn01673), EC 2.7.4.6
   ATP + DCDP <=> ADP + DCTP  (cytosol)
   Genes: Limosilactobacillus_frumenti_MAG_01__testmultiplegenomes.RAST.CDS.1340

7. NADPH oxidized thioredoxin oxidoreductase (R_rxn05289), EC 1.6.4.5, 1.8.1.9
   H+ + NADPH + Oxidized thioredoxin <=> NADP+ + Reduced thioredoxin  (cytosol)
   Genes: Limosilactobacillus_frumenti_MAG_01__testmultiplegenomes.RAST.CDS.1260 or Limosilactobacillus_frumenti_MAG_01__testmultiplegenomes.RAST.CDS.1347

8. 2 Deoxyuridine 5 triphosphate oxydized thioredoxin 2 oxidoreductase (R_rxn05236), EC 1.17.4.2
   UTP + Reduced thioredoxin => H2O + DUTP + Oxidized thioredoxin  (cytosol)
   Genes: Limosilactobacillus_frumenti_MAG_01__testmultiplegenomes.RAST.CDS.412

9. dUTP nucleotidohydrolase (R_rxn01519), EC 3.6.1.19, 3.6.1.23
   H2O + DUTP => 2 H+ + Diphosphate + DUMP  (cytosol)
   Genes: Limosilactobacillus_frumenti_MAG_01__testmultiplegenomes.RAST.CDS.256

10. ATP dUMP phosphotransferase (R_rxn01517), EC 2.7.4.4, 2.7.4.9
   ATP + H+ + DUMP <=> ADP + DUDP  (cytosol)
   Genes: Limosilactobacillus_frumenti_MAG_01__testmultiplegenomes.RAST.CDS.822

11. ATP dUDP phosphotransferase (R_rxn01678), EC 2.7.4.6
   ATP + DUDP <=> ADP + DUTP  (cytosol)
   Genes: Limosilactobacillus_frumenti_MAG_01__testmultiplegenomes.RAST.CDS.1340

12. 5 10 Methylenetetrahydrofolate dUMP C methyltransferase (R_rxn01520), EC 2.1.1.45
   5,10-Methylenetetrahydrofolate + DUMP => 7,8-Dihydrofolate + DTMP  (cytosol)
   Genes: Limosilactobacillus_frumenti_MAG_01__testmultiplegenomes.RAST.CDS.204

13. Thymidylate 5 phosphohydrolase (R_rxn01145), EC 3.1.3.35, 3.1.3.5
   H2O + DTMP => Phosphate + Thymidine  (cytosol)
   Genes: Limosilactobacillus_frumenti_MAG_01__testmultiplegenomes.RAST.CDS.769 or Limosilactobacillus_frumenti_MAG_01__testmultiplegenomes.RAST.CDS.955 or Limosilactobacillus_frumenti_MAG_01__testmultiplegenomes.RAST.CDS.953

14. ATP thymidine 5 phosphotransferase (R_rxn01143), EC 2.7.1.21
   ATP + Thymidine => H+ + ADP + DTMP  (cytosol)
   Genes: Limosilactobacillus_frumenti_MAG_01__testmultiplegenomes.RAST.CDS.113

15. ATP dTMP phosphotransferase (R_rxn01513), EC 2.7.4.12, 2.7.4.13, 2.7.4.9
   ATP + H+ + DTMP <=> ADP + DTDP  (cytosol)
   Genes: Limosilactobacillus_frumenti_MAG_01__testmultiplegenomes.RAST.CDS.822

16. ATP dTDP phosphotransferase (R_rxn01512), EC 2.7.4.6
   ATP + DTDP <=> ADP + DTTP  (cytosol)
   Genes: Limosilactobacillus_frumenti_MAG_01__testmultiplegenomes.RAST.CDS.1340

17. 2 Deoxyuridine 5 monophosphate phosphohydrolase (R_rxn01521), EC 3.1.3.5
   H2O + DUMP => Phosphate + Deoxyuridine  (cytosol)
   Genes: Limosilactobacillus_frumenti_MAG_01__testmultiplegenomes.RAST.CDS.769 or Limosilactobacillus_frumenti_MAG_01__testmultiplegenomes.RAST.CDS.955 or Limosilactobacillus_frumenti_MAG_01__testmultiplegenomes.RAST.CDS.953

18. ATP deoxyuridine 5 phosphotransferase (R_rxn01518), EC 2.7.1.21
   ATP + Deoxyuridine => H+ + ADP + DUMP  (cytosol)
   Genes: Limosilactobacillus_frumenti_MAG_01__testmultiplegenomes.RAST.CDS.113

19. 2 Deoxyuridine 5 diphosphate oxidized thioredoxin 2 oxidoreductase (R_rxn06075), EC 1.17.4.1
   UDP + Reduced thioredoxin => H2O + DUDP + Oxidized thioredoxin  (cytosol)
   Genes: (Limosilactobacillus_frumenti_MAG_01__testmultiplegenomes.RAST.CDS.1417 or Limosilactobacillus_frumenti_MAG_01__testmultiplegenomes.RAST.CDS.1279) and Limosilactobacillus_frumenti_MAG_01__testmultiplegenomes.RAST.CDS.814 and (Limosilactobacillus_frumenti_MAG_01__testmultiplegenomes.RAST.CDS.1280 or Limosilactobacillus_frumenti_MAG_01__testmultiplegenomes.RAST.CDS.815)

20. 2 Deoxycytidine diphosphate oxidized thioredoxin 2 oxidoreductase (R_rxn06076), EC 1.17.4.1
   CDP + Reduced thioredoxin => H2O + DCDP + Oxidized thioredoxin  (cytosol)
   Genes: (Limosilactobacillus_frumenti_MAG_01__testmultiplegenomes.RAST.CDS.1280 or Limosilactobacillus_frumenti_MAG_01__testmultiplegenomes.RAST.CDS.815) and Limosilactobacillus_frumenti_MAG_01__testmultiplegenomes.RAST.CDS.814 and (Limosilactobacillus_frumenti_MAG_01__testmultiplegenomes.RAST.CDS.1279 or Limosilactobacillus_frumenti_MAG_01__testmultiplegenomes.RAST.CDS.1417)

21. UTP L glutamine amido ligase ADP forming (R_rxn00412), EC 6.3.4.2
   ATP + H2O + L-Glutamine + UTP => 2 H+ + ADP + Phosphate + L-Glutamate + CTP  (cytosol)
   Genes: Limosilactobacillus_frumenti_MAG_01__testmultiplegenomes.RAST.CDS.830

22. Cytidine 5 monophosphate phosphohydrolase (R_rxn00363), EC 3.1.3.5, 3.1.3.91
   H2O + CMP => Phosphate + Cytidine  (cytosol)
   Genes: Limosilactobacillus_frumenti_MAG_01__testmultiplegenomes.RAST.CDS.953 or Limosilactobacillus_frumenti_MAG_01__testmultiplegenomes.RAST.CDS.769 or Limosilactobacillus_frumenti_MAG_01__testmultiplegenomes.RAST.CDS.955

23. ATP CMP phosphotransferase (R_rxn00364), EC 2.7.4.14, 2.7.4.25
   ATP + H+ + CMP => ADP + CDP  (cytosol)
   Genes: unknown gene

24. hydrogen carbonate L glutamine amido ligase ADP forming carbamate phosphorylating (R_rxn00414), EC 6.3.5.5
   2 ATP + H2O + L-Glutamine + Bicarbonate => 2 H+ + 2 ADP + Phosphate + L-Glutamate + Carbamoyl phosphate  (cytosol)
   Genes: Limosilactobacillus_frumenti_MAG_01__testmultiplegenomes.RAST.CDS.1226 and Limosilactobacillus_frumenti_MAG_01__testmultiplegenomes.RAST.CDS.1227

25. carbamoyl phosphate L aspartate carbamoyltransferase (R_rxn01018), EC 2.1.3.2
   Carbamoyl phosphate + L-Aspartate => H+ + Phosphate + N-Carbamoyl-L-aspartate  (cytosol)
   Genes: Limosilactobacillus_frumenti_MAG_01__testmultiplegenomes.RAST.CDS.298

26. S dihydroorotate amidohydrolase (R_rxn01465), EC 3.5.2.3
   H2O + dhor_S <=> H+ + N-Carbamoyl-L-aspartate  (cytosol)
   Genes: Limosilactobacillus_frumenti_MAG_01__testmultiplegenomes.RAST.CDS.297

27. Cytosine aminohydrolase (R_rxn00717), EC 3.5.4.1
   H2O + H+ + Cytosine => Ammonium + Uracil  (cytosol)
   Genes: Limosilactobacillus_frumenti_MAG_01__testmultiplegenomes.RAST.CDS.784

28. UMP diphosphate phospho alpha D ribosyltransferase (R_rxn00711), EC 2.4.2.9
   5-Phospho-alpha-D-ribose 1-diphosphate + Uracil => H+ + Diphosphate + UMP  (cytosol)
   Genes: Limosilactobacillus_frumenti_MAG_01__testmultiplegenomes.RAST.CDS.13 and Limosilactobacillus_frumenti_MAG_01__testmultiplegenomes.RAST.CDS.1066

29. ATP UMP phosphotransferase (R_rxn00119), EC 2.7.4.14, 2.7.4.22, 2.7.4.4
   ATP + H+ + UMP <=> ADP + UDP  (cytosol)
   Genes: Limosilactobacillus_frumenti_MAG_01__testmultiplegenomes.RAST.CDS.369

30. Uridine 5 monophosphate phosphohydrolase (R_rxn00708), EC 3.1.3.5
   H2O + UMP => Phosphate + Uridine  (cytosol)
   Genes: Limosilactobacillus_frumenti_MAG_01__testmultiplegenomes.RAST.CDS.953 or Limosilactobacillus_frumenti_MAG_01__testmultiplegenomes.RAST.CDS.955 or Limosilactobacillus_frumenti_MAG_01__testmultiplegenomes.RAST.CDS.769

31. 5 Methylcytosine aminohydrolase (R_rxn01025), EC 3.5.4.1
   H2O + H+ + 5mtc => Ammonium + Thymine  (cytosol)
   Genes: Limosilactobacillus_frumenti_MAG_01__testmultiplegenomes.RAST.CDS.784

32. dCMP aminohydrolase (R_rxn01217), EC 3.5.4.12
   H2O + H+ + DCMP => Ammonium + DUMP  (cytosol)
   Genes: Limosilactobacillus_frumenti_MAG_01__testmultiplegenomes.RAST.CDS.449

33. 2 Deoxycytidine 5 monophosphate phosphohydrolase (R_rxn01218), EC 3.1.3.-, 3.1.3.5
   H2O + DCMP => Phosphate + Deoxycytidine  (cytosol)
   Genes: Limosilactobacillus_frumenti_MAG_01__testmultiplegenomes.RAST.CDS.955 or Limosilactobacillus_frumenti_MAG_01__testmultiplegenomes.RAST.CDS.769 or Limosilactobacillus_frumenti_MAG_01__testmultiplegenomes.RAST.CDS.953

34. S dihydroorotate NAD plus oxidoreductase (R_rxn01361), EC 1.3.1.14, 1.3.3.2
   NAD+ + dhor_S <=> H+ + NADH + Orotate  (cytosol)
   Genes: Limosilactobacillus_frumenti_MAG_01__testmultiplegenomes.RAST.CDS.296

35. Orotidine 5 phosphate diphosphate phospho alpha D ribosyl transferase (R_rxn01362), EC 2.4.2.10
   5-Phospho-alpha-D-ribose 1-diphosphate + Orotate => H+ + Diphosphate + Orotidine 5'-phosphate  (cytosol)
   Genes: Limosilactobacillus_frumenti_MAG_01__testmultiplegenomes.RAST.CDS.1064 or Limosilactobacillus_frumenti_MAG_01__testmultiplegenomes.RAST.CDS.1568

36. orotidine 5 phosphate carboxy lyase UMP forming (R_rxn00710), EC 4.1.1.23
   H+ + Orotidine 5'-phosphate => CO2 + UMP  (cytosol)
   Genes: Limosilactobacillus_frumenti_MAG_01__testmultiplegenomes.RAST.CDS.1065